Arginine and proline metabolism in Streptococcus oralis SK610
Subsystem of AGORA2 Streptococcus oralis SK610, a genome-scale metabolic model of Streptococcus oralis SK610, version 2.01. It holds 15 reactions and 20 genes.

1. 5-deoxyadenosine nuclosidase (5DOAN)
   5-Deoxyadenosine + H2O => 5-deoxyribose + Adenine  (cytosol)

2. N-acetylornithine carbamoyltransferase (ACOCT), EC 2.1.3.9
   N(2)-acetyl-L-ornithine + Carbamoyl phosphate => N-Acetyl-L-citrulline + phosphate  (cytosol)
   Genes: HMPREF1115_RS09030 or WP_000067903.1

3. arginine decarboxylase (ARGDC), EC 4.1.1.19
   L-arginine + H+ => agmatinium(2+) + CO2  (cytosol)
   Genes: HMPREF1115_RS04775 or WP_000732148.1

4. Agmantine deiminase (AGMD), EC 3.5.3.12
   agmatinium(2+) + H2O => N-Carbamoylputrescine + Ammonium  (cytosol)
   Genes: HMPREF1115_RS04795 or WP_000573458.1

5. L-Erythro-4-Hydroxyglutamate:2-Oxoglutarate Aminotransferase (EHGLAT), EC 2.6.1.1
   2-Oxoglutarate + erythro-4-hydroxy-L-glutamate(1-) => 4-hydroxy-2-oxoglutarate(2-) + L-glutamate  (cytosol)
   Genes: WP_001205291.1 or WP_000777436.1 or HMPREF1115_RS11445

6. glutamate 5-kinase (GLU5K), EC 2.7.2.11
   ATP + L-glutamate => ADP + L-Glutamate 5-phosphate  (cytosol)
   Genes: 1095741.3.1499.peg

7. Glutamate-5-semialdehyde dehydrogenase, reversible (G5SDr), EC 1.2.1.41
   L-Glutamate 5-phosphate + H+ + NADPH <=> L-Glutamate 5-semialdehyde + NADP+ + phosphate  (cytosol)
   Genes: 1095741.3.1498.peg

8. gamma-glutamyl-gamma aminobutyric acid dehydrogenase (GGGABADr), EC 1.2.1.-
   gamma-glutamyl-gamma-butyraldehyde + H2O + NADP+ <=> gamma-glutamyl-gamma aminobutyric acid + 2 H+ + NADPH  (cytosol)
   Genes: HMPREF1115_RS07200 or WP_000542494.1

9. Gamma-glutamyl-gamma aminobutyric acid dehydrogenase, NAD (GGGABARr), EC 1.2.1.-
   gamma-glutamyl-gamma-butyraldehyde + H2O + NAD+ <=> gamma-glutamyl-gamma aminobutyric acid + 2 H+ + NADH  (cytosol)
   Genes: WP_000542494.1 or HMPREF1115_RS07200

10. methylthioadenosine nucleosidase (MTAN), EC 3.2.2.16
   5-Methylthioadenosine + H2O => 5-Methylthio-D-ribose + Adenine  (cytosol)
   Genes: HMPREF1115_RS07410 and HMPREF1115_RS07410

11. L-ProlineNADP+ 5-oxidoreductase (P5CRyr), EC 1.5.1.2
   NADP+ + L-proline <=> 1-Pyrroline-5-carboxylate + 2 H+ + NADPH  (cytosol)
   Genes: WP_001219232.1 or HMPREF1115_RS09790

12. L-ProlineNAD+ 5-Oxidoreductase (PRO1x), EC 1.5.1.2, 1.5.99.8
   NAD+ + L-proline => 1-Pyrroline-5-carboxylate + 2 H+ + NADH  (cytosol)
   Genes: WP_001219232.1 or HMPREF1115_RS09790

13. Spermidine:putrescine 4-aminobutyltransferase (PSCNABT)
   Putrescine + Spermidine <=> trimethylenediaminium + Homospermidine  (cytosol)
   Genes: WP_000031945.1 or HMPREF1115_RS11320

14. Putrescine:putrescine 4-aminobutyltransferase (ammonia-forming) (PTRCABT)
   2 Putrescine <=> Homospermidine + Ammonium  (cytosol)
   Genes: HMPREF1115_RS11320 or WP_000031945.1

15. urease (UREA), EC 3.5.1.5
   H2O + 2 H+ + Urea => CO2 + 2 Ammonium  (cytosol)
   Genes: HMPREF1115_RS04800 or WP_001246737.1

Genes: HMPREF1115_RS09030, WP_000067903.1, HMPREF1115_RS04795, WP_000573458.1, HMPREF1115_RS04775, WP_000732148.1, WP_001205291.1, WP_000777436.1, HMPREF1115_RS11445, 1095741.3.1498.peg, HMPREF1115_RS07200, WP_000542494.1, 1095741.3.1499.peg, HMPREF1115_RS07410, WP_001219232.1, HMPREF1115_RS09790, WP_000031945.1, HMPREF1115_RS11320, HMPREF1115_RS04800, WP_001246737.1